Cardiolipin Biosynthesis CL(18:1(9Z)/18:0/18:1(9Z)/18:1(11Z)) (SMP0094425, PW095446)

Organism: Rattus norvegicus
Category: Metabolic

Summary
Cardiolipin (CL) is an important component of the inner mitochondrial membrane where it constitutes about 20% of the total lipid composition. It is essential for the optimal function of numerous enzymes that are involved in mitochondrial energy metabolism (Wikipedia). Cardiolipin biosynthesis occurs mainly in the mitochondria, but there also exists an alternative synthesis route for CDP-diacylglycerol that takes place in the endoplasmic reticulum. This second route may supplement this pathway. All membrane-localized enzymes are coloured dark green in the image. First, dihydroxyacetone phosphate (or glycerone phosphate) from glycolysis is used by the cytosolic enzyme glycerol-3-phosphate dehydrogenase [NAD(+)] to synthesize sn-glycerol 3-phosphate. Second, the mitochondrial outer membrane enzyme glycerol-3-phosphate acyltransferase esterifies an acyl-group to the sn-1 position of sn-glycerol 3-phosphate to form 1-acyl-sn-glycerol 3-phosphate (lysophosphatidic acid or LPA). Third, the enzyme 1-acyl-sn-glycerol-3-phosphate acyltransferase converts LPA into phosphatidic acid (PA or 1,2-diacyl-sn-glycerol 3-phosphate) by esterifying an acyl-group to the sn-2 position of the glycerol backbone. PA is then transferred to the inner mitochondrial membrane to continue cardiolipin synthesis. Fourth, magnesium-dependent phosphatidate cytidylyltransferase catalyzes the conversion of PA into CDP-diacylglycerol. Fifth, CDP-diacylglycerol--glycerol-3-phosphate 3-phosphatidyltransferase synthesizes phosphatidylglycerophosphate (PGP). Sixth, phosphatidylglycerophosphatase and protein-tyrosine phosphatase dephosphorylates PGP to form phosphatidylglycerol (PG). Last, cardiolipin synthase catalyzes the synthesis of cardiolipin by transferring a phosphatidyl group from a second CDP-diacylglycerol to PG. It requires a divalent metal cation cofactor.

Reactions
1. NADH + Dihydroxyacetone phosphate + Hydrogen Ion => NAD + Glycerol 3-phosphate; enzyme: Glycerol-3-phosphate dehydrogenase [NAD(+)], cytoplasmic (Gpd1l)
2. Oleoyl-CoA + Glycerol 3-phosphate => Coenzyme A + LPA(18:1(9Z)/0:0); enzyme: Glycerol-3-phosphate acyltransferase 2, mitochondrial (Gpat2)
3. LPA(18:1(9Z)/0:0) + Stearoyl-CoA => Coenzyme A + PA(18:1(9Z)/18:0); enzyme: 1-acylglycerol-3-phosphate O-acyltransferase 1
4. Transport: PA(18:1(9Z)/18:0) [Mitochondrial Outer Membrane] => PA(18:1(9Z)/18:0) [Mitochondrial Inner Membrane]
5. Cytidine triphosphate + PA(18:1(9Z)/18:0) => CDP-DG(18:1(9Z)/18:0) + Pyrophosphate; enzyme: Phosphatidate cytidylyltransferase (Cds2); EC 2.7.7.41
6. CDP-DG(18:1(9Z)/18:0) + Glycerol 3-phosphate => Cytidine monophosphate + PGP(18:1(9Z)/18:0); enzyme: CDP-diacylglycerol--glycerol-3-phosphate 3-phosphatidyltransferase (Pgs1); EC 2.7.8.5
7. Water + PGP(18:1(9Z)/18:0) => PG(18:1(9Z)/18:0) + Phosphate; enzyme: Phosphatidylglycerophosphatase and protein-tyrosine phosphatase 1 (Ptpmt1)
8. CDP-DG(18:1(9Z)/18:1(11Z)) + PG(18:1(9Z)/18:0) => CL(18:1(9Z)/18:0/18:1(9Z)/18:1(11Z)) + Cytidine monophosphate; enzyme: Cardiolipin synthase (CMP-forming) (Crls1)

Linked pathways
Glycolysis via Dihydroxyacetone phosphate

Proteins
Phosphatidate cytidylyltransferase (Cds2, G3V8W2); Phosphatidylglycerophosphatase and protein-tyrosine phosphatase 1 (Ptpmt1, G3V7B6); CDP-diacylglycerol--glycerol-3-phosphate 3-phosphatidyltransferase (Pgs1, D4A5W8); Cardiolipin synthase (CMP-forming) (Crls1, Q5U2V5); Glycerol-3-phosphate dehydrogenase [NAD(+)] (Gpd1l, D3ZAP9); Glycerol-3-phosphate acyltransferase 2, mitochondrial (Gpat2, D3ZI76); 1-acylglycerol-3-phosphate O-acyltransferase 1

Metabolites
CDP-DG(18:1(9Z)/18:0); CDP-DG(18:1(9Z)/18:1(11Z)); CL(18:1(9Z)/18:0/18:1(9Z)/18:1(11Z)); Coenzyme A; Cytidine monophosphate; Cytidine triphosphate; Dihydroxyacetone phosphate; Glycerol 3-phosphate; Hydrogen Ion; LPA(18:1(9Z)/0:0); NAD; NADH; Oleoyl-CoA; PA(18:1(9Z)/18:0); PG(18:1(9Z)/18:0); PGP(18:1(9Z)/18:0); Phosphate; Pyrophosphate; Stearoyl-CoA; Water